Retinol metabolism in Escherichia coli O18:K1:H7 (strain IHE3034 / ExPEC)
Subsystem of Path2Models BMID000000142367, a genome-scale metabolic model of Escherichia coli O18:K1:H7 (strain IHE3034 / ExPEC). It holds 3 reactions and 3 genes.
The model assigns no subsystems; reactions are grouped by the KEGG pathway of their KEGG reaction, so a group may be only a fragment of its pathway. Arrows are two-way because the pipeline did not curate directions.

1. retinol:NAD+ oxidoreductase (MNXR4592_i), EC 1.1.1.1, 1.1.1.105
   H(+) + NADH(2-) + retinal <=> all-trans-retinol + NAD(+)  (intracellular)
   Genes: ECOK1_0340 or ECOK1_1635

2. retinol: NADP+ oxidoreductase (MNXR4593_i), EC 1.1.1.-, 1.1.1.105, 1.1.1.300
   H(+) + retinal + NADPH <=> all-trans-retinol + NADP(+)  (intracellular)
   Genes: ECOK1_0340 or ECOK1_1635

3. retinyl-palmitate palmitohydrolase (MNXR6164_i), EC 3.1.1.-, 3.1.1.1, 3.1.1.13, 3.1.1.21, 3.1.1.3, 3.1.1.64
   H2O + all-trans-retinyl palmitate <=> H(+) + palmitate + all-trans-retinol  (intracellular)
   Genes: MetaCyc_GI9T_4702_MONOMER

Genes: ECOK1_0340, ECOK1_1635, MetaCyc_GI9T_4702_MONOMER